One subsystem of v4.1.2 (Halion1/dFBA-Y.lipo), a genome-scale metabolic model of Yarrowia lipolytica: 401 reactions and 246 genes (part 1 of 4).

1. 2-dehydropantoate 2-reductase, EC 1.1.1.169
   H+ + NADPH + 2-dehydropantoate -> (R)-pantoate + NADP(+)  (cytoplasm)
   Genes: YALI0F20900g
   Note: Reaction curated in iYali4.0

2. pantothenate synthase, EC 6.3.2.1
   (R)-pantoate + ATP + beta-alanine -> (R)-pantothenate + AMP + diphosphate + H+  (cytoplasm)
   Genes: YALI0B06006g
   Note: Reaction included due to orthology and bidirectional BLAST with S. cerevisiae gene, added by getModelFromHomology

3. aldehyde dehydrogenase (acetaldehyde, NADP), EC 1.2.1.4
   acetaldehyde + H2O + NADP(+) -> acetate + 2 H+ + NADPH  (cytoplasm)
   Genes: YALI0C03025g or YALI0D07942g or YALI0E00264g or YALI0F04444g
   Evidence: PMID 15256563
   Note: Reaction included due to orthology with S. cerevisiae gene, added by getModelFromHomology

4. acetyl-CoA synthetase, EC 6.2.1.1
   acetate + ATP + CoA -> acetyl-CoA + AMP + diphosphate  (cytoplasm)
   Genes: YALI0F05962g
   Evidence: PMID 8910545
   Note: Reaction included due to bidirectional BLAST with S. cerevisiae gene, added by getModelFromHomology

5. 2-isopropylmalate synthase, EC 2.3.3.13
   3-methyl-2-oxobutanoate + acetyl-CoA + H2O -> 2-isopropylmalate + CoA + H+  (cytoplasm)
   Genes: YALI0B07447g
   Evidence: PMID 6090272
   Note: Reaction included due to bidirectional BLAST with S. cerevisiae gene, added by getModelFromHomology

6. 2-isopropylmalate hydratase, EC 4.2.1.33
   2-isopropylmaleic acid + H2O <-> 2-isopropylmalate  (cytoplasm)
   Genes: YALI0B01364g
   Evidence: PMID 3071717
   Note: Reaction included due to orthology and bidirectional BLAST with S. cerevisiae gene, added by getModelFromHomology

7. acetyl-CoA C-acetyltransferase, EC 2.3.1.9
   2 acetyl-CoA -> acetoacetyl-CoA + CoA  (cytoplasm)
   Genes: YALI0B08536g or YALI0E11099g

8. hydroxymethylglutaryl CoA synthase, EC 2.3.3.10
   acetoacetyl-CoA + acetyl-CoA + H2O -> 3-hydroxy-3-methylglutaryl-CoA + CoA + H+  (cytoplasm)
   Genes: YALI0F30481g
   Note: Reaction included due to orthology and bidirectional BLAST with S. cerevisiae gene, added by getModelFromHomology

9. hydroxymethylglutaryl CoA reductase, EC 1.1.1.34
   3-hydroxy-3-methylglutaryl-CoA + 2 H+ + 2 NADPH -> (R)-mevalonate + CoA + 2 NADP(+)  (cytoplasm)
   Genes: YALI0E04807g
   Note: Reaction included due to orthology and bidirectional BLAST with S. cerevisiae gene, added by getModelFromHomology

10. mevalonate kinase (atp), EC 2.7.1.36
   (R)-mevalonate + ATP -> (R)-5-phosphomevalonic acid + ADP + H+  (cytoplasm)
   Genes: YALI0B16038g
   Note: Reaction included due to orthology with S. cerevisiae gene, added by getModelFromHomology

11. phosphomevalonate kinase, EC 2.7.4.2
   (R)-5-phosphomevalonic acid + ATP -> (R)-5-diphosphomevalonic acid + ADP  (cytoplasm)
   Genes: YALI0E06193g
   Note: Reaction included due to orthology and bidirectional BLAST with S. cerevisiae gene, added by getModelFromHomology

12. mevalonate pyrophoshate decarboxylase, EC 4.1.1.33
   (R)-5-diphosphomevalonic acid + ATP -> ADP + CO2 + isopentenyl diphosphate + phosphate  (cytoplasm)
   Genes: YALI0F05632g
   Note: Reaction included due to orthology and bidirectional BLAST with S. cerevisiae gene, added by getModelFromHomology

13. dimethylallyltranstransferase, EC 2.5.1.1, 2.5.1.10
   isopentenyl diphosphate + prenyl diphosphate -> diphosphate + geranyl diphosphate  (cytoplasm)
   Genes: YALI0E05753g
   Note: Reaction included due to orthology and bidirectional BLAST with S. cerevisiae gene, added by getModelFromHomology

14. geranyltranstransferase, EC 2.5.1.1, 2.5.1.10
   geranyl diphosphate + isopentenyl diphosphate -> farnesyl diphosphate + diphosphate  (cytoplasm)
   Genes: YALI0E05753g
   Note: Reaction included due to orthology and bidirectional BLAST with S. cerevisiae gene, added by getModelFromHomology

15. farnesyltranstransferase, EC 2.5.1.-, 2.5.1.1, 2.5.1.10, 2.5.1.29
   farnesyl diphosphate + isopentenyl diphosphate -> geranylgeranyl diphosphate + diphosphate  (cytoplasm)
   Genes: YALI0D17050g
   Evidence: PMID 7665600
   Note: Reaction included due to orthology and bidirectional BLAST with S. cerevisiae gene, added by getModelFromHomology

16. squalene synthase, EC 2.5.1.21
   2 farnesyl diphosphate + H+ + NADPH -> 2 diphosphate + NADP(+) + squalene  (cytoplasm)
   Genes: YALI0A10076g
   Note: Reaction included due to orthology and bidirectional BLAST with S. cerevisiae gene, added by getModelFromHomology

17. aldehyde dehydrogenase (indole-3-acetaldehyde, NADP), EC 1.2.1.4
   H2O + indol-3-ylacetaldehyde + NADP(+) -> 2 H+ + indole-3-acetate + NADPH  (cytoplasm)
   Genes: YALI0C03025g or YALI0D07942g or YALI0E00264g or YALI0F04444g
   Note: Reaction included due to orthology with S. cerevisiae gene, added by getModelFromHomology

18. glucose 6-phosphate dehydrogenase, EC 1.1.1.49
   D-glucose 6-phosphate + NADP(+) -> 6-O-phosphono-D-glucono-1,5-lactone + H+ + NADPH  (cytoplasm)
   Genes: YALI0E22649g
   Evidence: PMID 2269430
   Note: Reaction included due to orthology and bidirectional BLAST with S. cerevisiae gene, added by getModelFromHomology

19. 6-phosphogluconolactonase, EC 3.1.1.31
   6-O-phosphono-D-glucono-1,5-lactone + H2O -> 6-phospho-D-gluconate + H+  (cytoplasm)
   Genes: YALI0C19085g or YALI0E11671g
   Evidence: PMID 14454532

20. phosphogluconate dehydrogenase, EC 1.1.1.44
   6-phospho-D-gluconate + NADP(+) -> CO2 + D-ribulose 5-phosphate + NADPH  (cytoplasm)
   Genes: YALI0B15598g
   Evidence: PMID 24626
   Note: Reaction included due to orthology and bidirectional BLAST with S. cerevisiae gene, added by getModelFromHomology

21. 3,4-dihydroxy-2-butanone-4-phosphate synthase, EC 4.1.99.12
   D-ribulose 5-phosphate -> 2-hydroxy-3-oxobutyl phosphate + formate + H+  (cytoplasm)
   Genes: YALI0B08965g
   Evidence: PMID 12595523
   Note: Reaction included due to orthology and bidirectional BLAST with S. cerevisiae gene, added by getModelFromHomology

22. riboflavin synthase, EC 2.5.1.78
   2-hydroxy-3-oxobutyl phosphate + 5-amino-6-(D-ribitylamino)uracil -> 6,7-dimethyl-8-(1-D-ribityl)lumazine + 2 H2O + phosphate  (cytoplasm)
   Genes: YALI0A12045g
   Note: Reaction included due to orthology with S. cerevisiae gene, added by getModelFromHomology

23. riboflavin synthase, EC 2.5.1.9
   2 6,7-dimethyl-8-(1-D-ribityl)lumazine -> 5-amino-6-(D-ribitylamino)uracil + riboflavin  (cytoplasm)
   Genes: YALI0C01111g
   Note: Reaction included due to orthology and bidirectional BLAST with S. cerevisiae gene, added by getModelFromHomology

24. riboflavin kinase, EC 2.7.1.26
   ATP + riboflavin -> ADP + FMN + H+  (cytoplasm)
   Genes: YALI0B01826g
   Note: Reaction included due to orthology with S. cerevisiae gene, added by getModelFromHomology

25. FMN adenylyltransferase, EC 2.7.7.2
   ATP + FMN + H+ -> diphosphate + FAD  (cytoplasm)
   Genes: YALI0D25564g
   Note: Reaction included due to orthology with S. cerevisiae gene, added by getModelFromHomology

26. ribose-5-phosphate isomerase, EC 5.3.1.6
   D-ribulose 5-phosphate <-> ribose-5-phosphate  (cytoplasm)
   Genes: YALI0B06941g
   Evidence: PMID 9763699
   Note: Reaction included due to bidirectional BLAST with S. cerevisiae gene, added by getModelFromHomology

27. phosphopentomutase, EC 5.4.2.2, 5.4.2.7
   alpha-D-ribose 1-phosphate <-> ribose-5-phosphate  (cytoplasm)
   Genes: YALI0E02090g or YALI0E02244g
   Note: Reaction included due to orthology and bidirectional BLAST with S. cerevisiae gene, added by getModelFromHomology

28. phosphoribosylpyrophosphate synthetase, EC 2.7.6.1
   ATP + ribose-5-phosphate -> AMP + H+ + PRPP  (cytoplasm)
   Genes: (YALI0E32351g and YALI0B00836g) or (YALI0F25047g and YALI0B13552g)
   Evidence: PMID 10212224
   Note: Reaction included due to orthology and bidirectional BLAST with S. cerevisiae gene, added by getModelFromHomology, manual curated grRules

29. anthranilate phosphoribosyltransferase, EC 2.4.2.18
   anthranilate + PRPP -> diphosphate + N-(5-phospho-beta-D-ribosyl)anthranilate  (cytoplasm)
   Genes: YALI0D27170g
   Note: Reaction included due to orthology and bidirectional BLAST with S. cerevisiae gene, added by getModelFromHomology

30. phosphoribosylanthranilate isomerase, EC 5.3.1.24
   N-(5-phospho-beta-D-ribosyl)anthranilate -> 1-(2-carboxyphenylamino)-1-deoxy-D-ribulose 5-phosphate  (cytoplasm)
   Genes: YALI0B07667g
   Evidence: PMID 348687
   Note: Reaction included due to bidirectional BLAST with S. cerevisiae gene, added by getModelFromHomology

31. indole-3-glycerol-phosphate synthase, EC 4.1.1.48, 4.1.3.27
   1-(2-carboxyphenylamino)-1-deoxy-D-ribulose 5-phosphate + H+ -> 1-C-(indol-3-yl)glycerol 3-phosphate + CO2 + H2O  (cytoplasm)
   Genes: YALI0D11110g
   Evidence: PMID 6323449
   Note: Reaction included due to orthology and bidirectional BLAST with S. cerevisiae gene, added by getModelFromHomology

32. tryptophan synthase (indoleglycerol phosphate), EC 4.2.1.20
   1-C-(indol-3-yl)glycerol 3-phosphate + L-serine -> glyceraldehyde 3-phosphate + H2O + L-tryptophan  (cytoplasm)
   Genes: YALI0F24893g
   Evidence: PMID 6342605
   Note: Reaction included due to orthology and bidirectional BLAST with S. cerevisiae gene, added by getModelFromHomology

33. fructose-bisphosphate aldolase, EC 4.1.2.13
   D-fructose 1,6-bisphosphate <-> dihydroxyacetone phosphate + glyceraldehyde 3-phosphate  (cytoplasm)
   Genes: YALI0E26004g
   Evidence: PMID 8435847
   Note: Reaction included due to orthology and bidirectional BLAST with S. cerevisiae gene, added by getModelFromHomology

34. D-fructose 1-phosphate D-glyceraldehyde-3-phosphate-lyase, EC 4.1.2.13
   D-fructose 1-phosphate <-> D-glyceraldehyde + dihydroxyacetone phosphate  (cytoplasm)
   Genes: YALI0E26004g
   Note: Reaction included due to orthology and bidirectional BLAST with S. cerevisiae gene, added by getModelFromHomology

35. glycerol-3-phosphate dehydrogenase (NAD), EC 1.1.1.8
   dihydroxyacetone phosphate + H+ + NADH -> glycerol 3-phosphate + NAD  (cytoplasm)
   Genes: YALI0B02948g
   Evidence: PMID 8196651
   Note: Reaction included due to orthology and bidirectional BLAST with S. cerevisiae gene, added by getModelFromHomology

36. sedoheptulose 1,7-bisphosphate D-glyceraldehyde-3-phosphate-lyase, EC 4.1.2.13
   sedoheptulose 1,7-bisphosphate <-> D-erythrose 4-phosphate + dihydroxyacetone phosphate  (cytoplasm)
   Genes: YALI0E26004g
   Note: Reaction included due to orthology and bidirectional BLAST with S. cerevisiae gene, added by getModelFromHomology

37. 3-deoxy-D-arabino-heptulosonate 7-phosphate synthetase, EC 2.5.1.54
   D-erythrose 4-phosphate + H2O + phosphoenolpyruvate -> 7-phospho-2-dehydro-3-deoxy-D-arabino-heptonic acid + phosphate  (cytoplasm)
   Genes: YALI0B20020g or YALI0C06952g
   Evidence: PMID 2880280
   Note: Reaction included due to orthology and bidirectional BLAST with S. cerevisiae gene, added by getModelFromHomology

38. 3-dehydroquinate synthase, EC 1.1.1.25, 2.5.1.19, 2.7.1.71, 4.2.1.10, 4.2.3.4
   7-phospho-2-dehydro-3-deoxy-D-arabino-heptonic acid -> 3-dehydroquinate + phosphate  (cytoplasm)
   Genes: YALI0F12639g
   Evidence: PMID 6355828
   Note: Reaction included due to orthology and bidirectional BLAST with S. cerevisiae gene, added by getModelFromHomology

39. 3-dehydroquinate dehydratase, EC 1.1.1.25, 2.5.1.19, 2.7.1.71, 4.2.1.10, 4.2.3.4
   3-dehydroquinate -> 3-dehydroshikimate + H2O  (cytoplasm)
   Genes: YALI0F12639g
   Note: Reaction included due to orthology and bidirectional BLAST with S. cerevisiae gene, added by getModelFromHomology

40. shikimate dehydrogenase, EC 1.1.1.25, 2.5.1.19, 2.7.1.71, 4.2.1.10, 4.2.3.4
   3-dehydroshikimate + H+ + NADPH -> NADP(+) + shikimate  (cytoplasm)
   Genes: YALI0F12639g
   Evidence: PMID 6355828
   Note: Reaction included due to orthology and bidirectional BLAST with S. cerevisiae gene, added by getModelFromHomology

41. isocitrate dehydrogenase (NADP), EC 1.1.1.42
   isocitrate + NADP(+) -> 2-oxoglutarate + CO2 + NADPH  (cytoplasm)
   Genes: YALI0F04095g
   Evidence: PMID 9175438
   Note: Reaction included due to orthology and bidirectional BLAST with S. cerevisiae gene, added by getModelFromHomology

42. 2-aminoadipate transaminase, EC 2.6.1.39, 2.6.1.57, 2.6.1.7
   2-oxoadipic acid + L-glutamate <-> 2-oxoglutarate + L-2-aminoadipate  (cytoplasm)
   Genes: YALI0E08360g or YALI0E20977g or YALI0E28787g
   Evidence: PMID 10714900, 19342587
   Note: Reaction included due to orthology and bidirectional BLAST with S. cerevisiae gene, added by getModelFromHomology

43. aspartate transaminase, EC 2.6.1.1
   2-oxoglutarate + L-aspartate <-> L-glutamate + oxaloacetate  (cytoplasm)
   Genes: YALI0B02178g or YALI0F29337g
   Evidence: PMID 1859361
   Note: Reaction included due to bidirectional BLAST with S. cerevisiae gene, added by getModelFromHomology

44. glutamate decarboxylase, EC 4.1.1.15
   H+ + L-glutamate -> CO2 + gamma-aminobutyrate  (cytoplasm)
   Genes: YALI0F08415g
   Evidence: PMID 11031268
   Note: Reaction included due to orthology and bidirectional BLAST with S. cerevisiae gene, added by getModelFromHomology

45. glutamyl-tRNA synthetase, EC 6.1.1.17
   ATP + L-glutamate + tRNA(Glu) -> AMP + diphosphate + Glu-tRNA(Glu)  (cytoplasm)
   Genes: YALI0E28468g
   Note: Reaction included due to orthology and bidirectional BLAST with S. cerevisiae gene, added by getModelFromHomology

46. histidinol-phosphate transaminase, EC 2.6.1.9
   3-(imidazol-4-yl)-2-oxopropyl dihydrogen phosphate + L-glutamate -> 2-oxoglutarate + L-histidinol phosphate  (cytoplasm)
   Genes: YALI0E01254g
   Note: Reaction included due to orthology and bidirectional BLAST with S. cerevisiae gene, added by getModelFromHomology

47. glutamate synthase (NADH2), EC 1.4.1.14
   2-oxoglutarate + H+ + L-glutamine + NADH -> 2 L-glutamate + NAD  (cytoplasm)
   Genes: YALI0B19998g
   Evidence: PMID 9657994
   Note: Reaction included due to orthology and bidirectional BLAST with S. cerevisiae gene, added by getModelFromHomology

48. isoleucine transaminase, EC 2.6.1.42
   2-oxoglutarate + L-isoleucine <-> (S)-3-methyl-2-oxopentanoate + L-glutamate  (cytoplasm)
   Genes: YALI0F19910g
   Evidence: PMID 8798704
   Note: Reaction included due to orthology and bidirectional BLAST with S. cerevisiae gene, added by getModelFromHomology

49. 3-methyl-2-oxopentanoate decarboxylase, EC 4.1.1.-, 4.1.1.1, 4.1.1.43, 4.1.1.74
   (S)-3-methyl-2-oxopentanoate + H+ -> 2-methylbutanal + CO2  (cytoplasm)
   Genes: YALI0D06930g or YALI0D10131g
   Evidence: PMID 12902239

50. aldehyde dehydrogenase (2-methylbutanol, NAD), EC 1.1.1.-, 1.1.1.1, 1.1.1.284
   2-methylbutanal + H+ + NADH -> 2-methylbutanol + NAD  (cytoplasm)
   Genes: YALI0A15147g or YALI0A16379g or YALI0D25630g or YALI0E07766g or YALI0E17787g or YALI0F09603g
   Evidence: PMID 12702265
   Note: Reaction included due to orthology with S. cerevisiae gene, added by getModelFromHomology

51. aldehyde dehydrogenase (2-methylbutanol, NADP), EC 1.1.1.-, 1.1.1.2
   2-methylbutanal + H+ + NADPH -> 2-methylbutanol + NADP(+)  (cytoplasm)
   Genes: YALI0A15906g or YALI0B07117g or YALI0B21780g or YALI0C09119g or YALI0C13508g or YALI0D04092g or YALI0E18348g or YALI0F06974g or YALI0F18590g
   Evidence: PMID 12210903, 12423374
   Note: Reaction included due to bidirectional BLAST with S. cerevisiae gene, added by getModelFromHomology

52. prephenate dehydrogenase (NADP), EC 1.3.1.13
   NADP(+) + prephenate -> 3-(4-hydroxyphenyl)pyruvate + CO2 + NADPH  (cytoplasm)
   Genes: YALI0F17644g
   Evidence: PMID 2697638
   Note: Reaction included due to orthology and bidirectional BLAST with S. cerevisiae gene, added by getModelFromHomology

53. tyrosine transaminase, EC 2.6.1.39, 2.6.1.57
   3-(4-hydroxyphenyl)pyruvate + L-glutamate <-> 2-oxoglutarate + L-tyrosine  (cytoplasm)
   Genes: YALI0E20977g
   Evidence: PMID 9491082, 9491083
   Note: Reaction included due to orthology and bidirectional BLAST with S. cerevisiae gene, added by getModelFromHomology

54. L-erythro-4-hydroxyglutamate:2-oxoglutarate aminotransferase, EC 2.6.1.1
   2-oxoglutarate + erythro-4-hydroxy-L-glutamic acid -> L-glutamate + 4-hydroxy-2-oxoglutarate  (cytoplasm)
   Genes: YALI0B02178g or YALI0F29337g
   Note: Reaction included due to bidirectional BLAST with S. cerevisiae gene, added by getModelFromHomology

55. leucine transaminase, EC 2.6.1.42
   2-oxoglutarate + L-leucine <-> 4-methyl-2-oxopentanoate + L-glutamate  (cytoplasm)
   Genes: YALI0F19910g
   Evidence: PMID 9748245
   Note: Reaction included due to orthology and bidirectional BLAST with S. cerevisiae gene, added by getModelFromHomology

56. 4-methyl-2-oxopentanoate decarboxylase, EC 4.1.1.-
   4-methyl-2-oxopentanoate + H+ -> 3-methylbutanal + CO2  (cytoplasm)
   Genes: YALI0D10131g
   Evidence: PMID 12902239
   Note: Reaction included due to bidirectional BLAST with S. cerevisiae gene, added by getModelFromHomology

57. aldehyde dehydrogenase (isoamyl alcohol, NAD), EC 1.1.1.-, 1.1.1.1, 1.1.1.284
   3-methylbutanal + H+ + NADH -> isoamylol + NAD  (cytoplasm)
   Genes: YALI0A15147g or YALI0A16379g or YALI0D25630g or YALI0E07766g or YALI0E17787g or YALI0F09603g
   Evidence: PMID 12702265
   Note: Reaction included due to orthology with S. cerevisiae gene, added by getModelFromHomology

58. phenylalanine transaminase, EC 2.6.1.39, 2.6.1.57
   2-oxoglutarate + L-phenylalanine <-> keto-phenylpyruvate + L-glutamate  (cytoplasm)
   Genes: YALI0E20977g
   Evidence: PMID 9491082, 9491083
   Note: Reaction included due to orthology and bidirectional BLAST with S. cerevisiae gene, added by getModelFromHomology

59. phenylalanine transaminase, EC 2.6.1.57, 2.6.1.7
   L-phenylalanine + pyruvate <-> keto-phenylpyruvate + L-alanine  (cytoplasm)
   Genes: YALI0C05258g
   Evidence: PMID 9491082, 9491083
   Note: Reaction included due to orthology with S. cerevisiae gene, added by getModelFromHomology

60. tryptophan transaminase, EC 2.6.1.57, 2.6.1.7
   keto-phenylpyruvate + L-tryptophan -> indole-3-pyruvate + L-phenylalanine  (cytoplasm)
   Genes: YALI0C05258g
   Evidence: PMID 9491082, 9491083
   Note: Reaction included due to orthology with S. cerevisiae gene, added by getModelFromHomology

61. indole-3-pyruvate decarboxylase, EC 4.1.1.-, 4.1.1.1, 4.1.1.43, 4.1.1.74
   H+ + indole-3-pyruvate -> CO2 + indol-3-ylacetaldehyde  (cytoplasm)
   Genes: YALI0D06930g or YALI0D10131g
   Evidence: PMID 12902239

62. aldehyde dehydrogenase (tryptophol, NAD), EC 1.1.1.-, 1.1.1.1, 1.1.1.284
   H+ + indol-3-ylacetaldehyde + NADH -> NAD + tryptophol  (cytoplasm)
   Genes: YALI0A15147g or YALI0A16379g or YALI0D25630g or YALI0E07766g or YALI0E17787g or YALI0F09603g
   Evidence: PMID 12702265
   Note: Reaction included due to orthology with S. cerevisiae gene, added by getModelFromHomology

63. alanine glyoxylate aminotransferase, EC 2.6.1.44
   glyoxylate + L-alanine -> L-glycine + pyruvate  (cytoplasm)
   Genes: YALI0E16643g
   Note: Reaction included due to bidirectional BLAST with S. cerevisiae gene, added by getModelFromHomology

64. glycine hydroxymethyltransferase, EC 2.1.2.1
   L-serine + THF <-> 5,10-methylenetetrahydrofolate + H2O + L-glycine  (cytoplasm)
   Genes: YALI0D22484g or YALI0E16346g
   Evidence: PMID 8852837

65. phosphoribosylglycinamidine synthetase, EC 6.3.3.1, 6.3.4.13
   5-phosphoribosylamine + ATP + L-glycine -> 5-phospho-ribosyl-glycineamide + ADP + H+ + phosphate  (cytoplasm)
   Genes: YALI0F21010g
   Note: Reaction included due to orthology and bidirectional BLAST with S. cerevisiae gene, added by getModelFromHomology

66. glycinamide ribotide transformylase, EC 2.1.2.2
   10-formyl-THF + 5-phospho-ribosyl-glycineamide -> 5'-phosphoribosyl-N-formylglycineamide + H+ + THF  (cytoplasm)
   Genes: YALI0D03069g
   Note: Reaction included due to orthology and bidirectional BLAST with S. cerevisiae gene, added by getModelFromHomology

67. 5'-phosphoribosylformyl glycinamidine synthetase, EC 6.3.5.3
   5'-phosphoribosyl-N-formylglycineamide + ATP + H2O + L-glutamine -> 5'-phosphoribosyl-N-formylglycineamidine + ADP + H+ + L-glutamate + phosphate  (cytoplasm)
   Genes: YALI0F30019g
   Note: Reaction included due to orthology and bidirectional BLAST with S. cerevisiae gene, added by getModelFromHomology

68. phopshoribosylaminoimidazole synthetase, EC 6.3.3.1, 6.3.4.13
   5'-phosphoribosyl-N-formylglycineamidine + ATP -> 5'-phosphoribosyl-5-aminoimidazole + ADP + 2 H+ + phosphate  (cytoplasm)
   Genes: YALI0F21010g
   Note: Reaction included due to orthology and bidirectional BLAST with S. cerevisiae gene, added by getModelFromHomology

69. phosphoribosylaminoimidazole-carboxylase, EC 4.1.1.21
   5'-phosphoribosyl-5-aminoimidazole + ATP + CO2 + H2O -> ADP + H+ + phosphate + phosphoribosyl-carboxy-aminoimidazole  (cytoplasm)
   Genes: YALI0B23188g
   Note: Reaction included due to orthology and bidirectional BLAST with S. cerevisiae gene, added by getModelFromHomology

70. phosphoribosyl amino imidazolesuccinocarbozamide synthetase, EC 6.3.2.6
   ATP + L-aspartate + phosphoribosyl-carboxy-aminoimidazole -> 5'-phosphoribosyl-4-(N-succinocarboxamide)-5-aminoimidazole + ADP + H+ + phosphate  (cytoplasm)
   Genes: YALI0E33033g
   Note: Reaction included due to orthology and bidirectional BLAST with S. cerevisiae gene, added by getModelFromHomology

71. adenylosuccinate lyase (AICAR), EC 4.3.2.2
   5'-phosphoribosyl-4-(N-succinocarboxamide)-5-aminoimidazole -> AICAR + fumarate  (cytoplasm)
   Genes: YALI0B17402g
   Note: Reaction included due to orthology and bidirectional BLAST with S. cerevisiae gene, added by getModelFromHomology

72. phosphoribosylaminoimidazolecarboxamide formyltransferase, EC 2.1.2.3, 3.5.4.10
   10-formyl-THF + AICAR <-> phosphoribosyl-formamido-carboxamide + THF  (cytoplasm)
   Genes: YALI0D24409g
   Note: Reaction included due to orthology and bidirectional BLAST with S. cerevisiae gene, added by getModelFromHomology

73. inosine monophosphate cyclohydrolase, EC 2.1.2.3, 3.5.4.10
   phosphoribosyl-formamido-carboxamide <-> H2O + IMP  (cytoplasm)
   Genes: YALI0D24409g
   Note: Reaction included due to orthology and bidirectional BLAST with S. cerevisiae gene, added by getModelFromHomology

74. IMP dehydrogenase, EC 1.1.1.205
   H2O + IMP + NAD -> H+ + NADH + xanthosine-5-phosphate  (cytoplasm)
   Genes: YALI0D21530g
   Evidence: PMID 11003640
   Note: Reaction included due to orthology and bidirectional BLAST with S. cerevisiae gene, added by getModelFromHomology

75. adenylosuccinate lyase, EC 4.3.2.2
   adenylo-succinate <-> AMP + fumarate  (cytoplasm)
   Genes: YALI0B17402g
   Note: Reaction included due to orthology and bidirectional BLAST with S. cerevisiae gene, added by getModelFromHomology

76. argininosuccinate lyase, EC 4.3.2.1
   (N(omega)-L-arginino)succinic acid <-> fumarate + L-arginine  (cytoplasm)
   Genes: YALI0D26367g
   Note: Reaction included due to orthology and bidirectional BLAST with S. cerevisiae gene, added by getModelFromHomology

77. fumarase, cytoplasmic, EC 4.2.1.2
   fumarate + H2O <-> (S)-malate  (cytoplasm)
   Genes: YALI0C06776g
   Evidence: PMID 11585823, 20231875
   Note: Reaction included due to orthology and bidirectional BLAST with S. cerevisiae gene, added by getModelFromHomology

78. malate dehydrogenase, cytoplasmic, EC 1.1.1.37
   (S)-malate + NAD <-> H+ + NADH + oxaloacetate  (cytoplasm)
   Genes: YALI0E14190g
   Evidence: PMID 11914276
   Note: Reaction included due to bidirectional BLAST with S. cerevisiae gene, added by getModelFromHomology

79. phosphoenolpyruvate carboxykinase, EC 4.1.1.49
   ATP + oxaloacetate -> ADP + CO2 + phosphoenolpyruvate  (cytoplasm)
   Genes: YALI0C16995g
   Note: Reaction included due to orthology and bidirectional BLAST with S. cerevisiae gene, added by getModelFromHomology

80. 3-phosphoshikimate 1-carboxyvinyltransferase, EC 1.1.1.25, 2.5.1.19, 2.7.1.71, 4.2.1.10, 4.2.3.4
   3-phosphoshikimic acid + phosphoenolpyruvate -> 5-O-(1-carboxyvinyl)-3-phosphoshikimic acid + phosphate  (cytoplasm)
   Genes: YALI0F12639g
   Evidence: PMID 6355828
   Note: Reaction included due to orthology and bidirectional BLAST with S. cerevisiae gene, added by getModelFromHomology

81. chorismate synthase, EC 4.2.3.5
   5-O-(1-carboxyvinyl)-3-phosphoshikimic acid -> chorismate + phosphate  (cytoplasm)
   Genes: YALI0D17930g
   Evidence: PMID 8971708
   Note: Reaction included due to orthology and bidirectional BLAST with S. cerevisiae gene, added by getModelFromHomology

82. anthranilate synthase, EC 4.1.3.27
   chorismate + L-glutamine -> anthranilate + H+ + L-glutamate + pyruvate  (cytoplasm)
   Genes: YALI0E14751g and YALI0D11110g
   Evidence: PMID 8001582
   Note: Reaction included due to orthology and bidirectional BLAST with S. cerevisiae gene, added by getModelFromHomology

83. saccharopine dehydrogenase (NADP, L-glutamate forming), EC 1.5.1.10
   H+ + L-allysine + L-glutamate + NADPH -> H2O + L-saccharopine + NADP(+)  (cytoplasm)
   Genes: YALI0D22891g
   Evidence: PMID 3123231
   Note: Reaction included due to orthology and bidirectional BLAST with S. cerevisiae gene, added by getModelFromHomology

84. saccharopine dehydrogenase (NAD, L-lysine forming), EC 1.5.1.7
   H2O + L-saccharopine + NAD -> 2-oxoglutarate + H+ + L-lysine + NADH  (cytoplasm)
   Genes: YALI0B15444g
   Evidence: PMID 3928261
   Note: Reaction included due to orthology and bidirectional BLAST with S. cerevisiae gene, added by getModelFromHomology

85. ornithine transaminase, EC 2.6.1.13
   2-oxoglutarate + ornithine -> L-glutamate + L-glutamic 5-semialdehyde  (cytoplasm)
   Genes: YALI0C04433g
   Note: Reaction included due to orthology and bidirectional BLAST with S. cerevisiae gene, added by getModelFromHomology

86. valine transaminase, EC 2.6.1.42
   2-oxoglutarate + L-valine <-> 3-methyl-2-oxobutanoate + L-glutamate  (cytoplasm)
   Genes: YALI0F19910g
   Evidence: PMID 9748245
   Note: Reaction included due to orthology and bidirectional BLAST with S. cerevisiae gene, added by getModelFromHomology

87. 3-methyl-2-oxobutanoate decarboxylase, EC 4.1.1.-, 4.1.1.1, 4.1.1.43, 4.1.1.74
   3-methyl-2-oxobutanoate + H+ -> CO2 + isobutyraldehyde  (cytoplasm)
   Genes: YALI0D06930g or YALI0D10131g
   Evidence: PMID 12902239

88. aldehyde dehydrogenase (isobutyl alcohol, NAD), EC 1.1.1.-, 1.1.1.1, 1.1.1.284
   H+ + isobutyraldehyde + NADH -> isobutanol + NAD  (cytoplasm)
   Genes: YALI0A15147g or YALI0A16379g or YALI0D25630g or YALI0E07766g or YALI0E17787g or YALI0F09603g
   Evidence: PMID 12702265
   Note: Reaction included due to orthology with S. cerevisiae gene, added by getModelFromHomology

89. tryptophan transaminase, EC 2.6.1.39, 2.6.1.57
   2-oxoglutarate + L-tryptophan -> indole-3-pyruvate + L-glutamate  (cytoplasm)
   Genes: YALI0E20977g
   Evidence: PMID 9491082, 9491083
   Note: Reaction included due to orthology and bidirectional BLAST with S. cerevisiae gene, added by getModelFromHomology

90. pyruvate decarboxylase, EC 4.1.1.-, 4.1.1.1, 4.1.1.43, 4.1.1.74
   H+ + pyruvate -> acetaldehyde + CO2  (cytoplasm)
   Genes: YALI0D06930g or YALI0D10131g

91. acetaldehyde condensation, EC 4.1.1.-, 4.1.1.1, 4.1.1.43, 4.1.1.74
   2 acetaldehyde -> (R)-acetoin  (cytoplasm)
   Genes: YALI0D06930g or YALI0D10131g
   Evidence: PMID 12902239

92. pyruvate decarboxylase (acetoin-forming), EC 4.1.1.-, 4.1.1.1, 4.1.1.43, 4.1.1.74
   acetaldehyde + H+ + pyruvate -> (R)-acetoin + CO2  (cytoplasm)
   Genes: YALI0D06930g or YALI0D10131g
   Evidence: PMID 12902239

93. alcohol dehydrogenase, (acetaldehyde to ethanol), EC 1.1.1.1
   acetaldehyde + H+ + NADH -> ethanol + NAD  (cytoplasm)
   Genes: YALI0A15147g or YALI0A16379g or YALI0D25630g or YALI0E07766g or YALI0E17787g
   Evidence: PMID 12499363

94. alcohol dehydrogenase (ethanol to acetaldehyde), EC 1.1.1.1
   ethanol + NAD -> acetaldehyde + H+ + NADH  (cytoplasm)
   Genes: YALI0A15147g or YALI0A16379g or YALI0D25630g or YALI0E07766g or YALI0E17787g
   Evidence: PMID 12702265
   Note: Reaction included due to orthology with S. cerevisiae gene, added by getModelFromHomology

95. acetaldehyde dehydrogenase, EC 1.2.1.3
   acetaldehyde + H2O + NAD -> acetate + H+ + NADH  (cytoplasm)
   Genes: YALI0C03025g or YALI0D07942g or YALI0E00264g or YALI0F04444g
   Note: Reaction included due to bidirectional BLAST with S. cerevisiae gene, added by getModelFromHomology

96. tyrosine transaminase, EC 2.6.1.57, 2.6.1.7
   3-(4-hydroxyphenyl)pyruvate + L-alanine <-> L-tyrosine + pyruvate  (cytoplasm)
   Genes: YALI0C05258g
   Evidence: PMID 9491082, 9491083
   Note: Reaction included due to orthology with S. cerevisiae gene, added by getModelFromHomology

97. chorismate mutase, EC 5.4.99.5
   chorismate -> prephenate  (cytoplasm)
   Genes: YALI0E17479g
   Evidence: PMID 3027508
   Note: Reaction included due to orthology and bidirectional BLAST with S. cerevisiae gene, added by getModelFromHomology

98. prephenate dehydratase, EC 4.2.1.51
   H+ + prephenate -> CO2 + H2O + keto-phenylpyruvate  (cytoplasm)
   Genes: YALI0B17336g
   Evidence: PMID 7502583
   Note: Reaction included due to orthology with S. cerevisiae gene, added by getModelFromHomology

99. enolase, EC 4.2.1.11
   2-phospho-D-glyceric acid <-> H2O + phosphoenolpyruvate  (cytoplasm)
   Genes: YALI0F16819g
   Evidence: PMID 7520111
   Note: Reaction included due to orthology and bidirectional BLAST with S. cerevisiae gene, added by getModelFromHomology

100. pyruvate kinase, EC 2.7.1.40
   ADP + H+ + phosphoenolpyruvate -> ATP + pyruvate  (cytoplasm)
   Genes: YALI0F09185g
   Evidence: PMID 6185493
   Note: Reaction included due to orthology and bidirectional BLAST with S. cerevisiae gene, added by getModelFromHomology

101. arginase, EC 3.5.3.1
   H2O + L-arginine -> ornithine + urea  (cytoplasm)
   Genes: YALI0E07535g
   Note: Reaction included due to orthology and bidirectional BLAST with S. cerevisiae gene, added by getModelFromHomology

102. ornithine carbamoyltransferase, EC 2.1.3.3
   carbamoyl phosphate + ornithine -> H+ + L-citrulline + phosphate  (cytoplasm)
   Genes: YALI0D14894g
   Note: Reaction included due to orthology and bidirectional BLAST with S. cerevisiae gene, added by getModelFromHomology

Subsystem: Biosynthesis of secondary metabolites